NP_bin_45_pep (JianfengLiu1/Biohydrogen_GEMs_iMeta): Folate Metabolism
Organism: an organism or community that the file does not name
10 reactions and 7 genes.
The model file names no subsystems; reactions are grouped by the subsystem or pathway that their identifiers have in BiGG, VMH, KEGG or MetaCyc, so a group may be only a fragment of its pathway.

1. Aminomethyltransferase, EC 2.1.2.10
   5-Formyltetrahydrofolate + H+ => H2O + 5,10-Methenyltetrahydrofolate  (cytosol)
   Genes: NP_bin_45_GM000774

2. Methenyltetrahydrofolate cyclohydrolase, EC 1.5.1.15, 3.5.4.9
   H2O + 5,10-Methenyltetrahydrofolate <=> 10-Formyltetrahydrofolate + H+  (cytosol)
   Genes: NP_bin_45_GM001824

3. Formyltetrahydrofolate deformylase, EC 3.5.1.10
   10-Formyltetrahydrofolate + H2O => Formate + H+ + 5,6,7,8-Tetrahydrofolate  (cytosol)
   Genes: NP_bin_45_GM001827

4. Glycine Cleavage System, EC 1.4.4.2, 1.8.1.4, 2.1.2.10
   Glycine + NAD+ + 5,6,7,8-Tetrahydrofolate => CO2 + 5,10-Methylenetetrahydrofolate + NADH + Ammonium  (cytosol)
   Genes: NP_bin_45_GM000775

5. Methylenetetrahydrofolate dehydrogenase (NADP), EC 1.5.1.5
   5,10-Methylenetetrahydrofolate + NADP+ <=> 5,10-Methenyltetrahydrofolate + NADPH  (cytosol)
   Genes: NP_bin_45_GM001824

6. 5,10-methylenetetrahydrofolate reductase (NADH), EC 1.5.1.20
   2 H+ + 5,10-Methylenetetrahydrofolate + NADH => 5-Methyltetrahydrofolate + NAD+  (cytosol)
   Genes: NP_bin_45_GM001310

7. 5 10 methylenetetrahydrofolatereductase  NADPH, EC 1.5.1.20
   2 H+ + 5,10-Methylenetetrahydrofolate + NADPH => 5-Methyltetrahydrofolate + NADP+  (cytosol)
   Genes: NP_bin_45_GM001310

8. Glycolaldehyde dehydrogenase, EC 1.2.1.21
   Glycolaldehyde + H2O + NAD+ => Glycolate + 2 H+ + NADH  (cytosol)
   Genes: NP_bin_45_GM000365

9. 2-amino-4-hydroxy-6-hydroxymethyldihydropteridine diphosphokinase
   2 Amino 4 hydroxy 6 hydroxymethyl 7 8 dihydropteridine + ATP => 2 Amino 4 hydroxy 6 hydroxymethyl 7 8 dihydropteridine diphosphate + AMP + H+  (cytosol)

10. Dihydropteroate synthase, EC 2.5.1.15
   2 Amino 4 hydroxy 6 hydroxymethyl 7 8 dihydropteridine diphosphate + 4-Aminobenzoate => Dihydropteroate + Diphosphate  (cytosol)
   Genes: NP_bin_45_GM000081

Genes: NP_bin_45_GM000081, NP_bin_45_GM000774, NP_bin_45_GM001827, NP_bin_45_GM000365, NP_bin_45_GM000775, NP_bin_45_GM001824, NP_bin_45_GM001310